One subsystem of AGORA2 Clostridium clostridioforme 90A8, a genome-scale metabolic model of Clostridium clostridioforme 90A8, version 2.01: 4 reactions and 4 genes.

1. Dimethylallyltranstransferase, EC 2.5.1.1
   Dimethylallyl diphosphate + Isopentenyl diphosphate -> Geranyl diphosphate + Diphosphate  (cytosol)
   Genes: unknown genes and HMPREF1090_RS08450

2. Geranyltranstransferase, EC 2.5.1.10
   Geranyl diphosphate + Isopentenyl diphosphate -> Farnesyl diphosphate + Diphosphate  (cytosol)
   Genes: unknown genes and HMPREF1090_RS08450 and unknown gene) or HMPREF1090_RS08450

3. Farnesyltranstransferase, EC 2.5.1.29
   Farnesyl diphosphate + Isopentenyl diphosphate -> 2-trans,6-trans,10-trans-geranylgeranyl diphosphate(3-) + Diphosphate  (cytosol)
   Genes: HMPREF1090_RS13355

4. Farnesyltranstransferase (Trans, Trans, Cis-Geranylgeranyl Diphosphate-Generating), EC 2.5.1.-
   Farnesyl diphosphate + Isopentenyl diphosphate -> Diphosphate + trans,trans,cis-Geranylgeranyl diphosphate  (cytosol)
   Genes: HMPREF1090_RS25270 or HMPREF1090_RS13960

Subsystem: Cholesterol metabolism